KBase model GCF_000746645.1: Glyoxylate and dicarboxylate metabolism
Organism: Acinetobacter baumannii
15 reactions and 25 genes.
The model file names no subsystems; reactions are grouped by the subsystem or pathway that their identifiers have in BiGG, VMH, KEGG or MetaCyc, so a group may be only a fragment of its pathway.

reaction | equation | compartment | EC | gene rule | PMID
(R)-Glycerate:NAD+ oxidoreductase | NAD + Glycerate ⇌ NADH + H+ + Tartronate semialdehyde | cytosol | 1.1.1.60 | IX87_RS20015 | -
hydroxypyruvate aldose-ketose-isomerase | Hydroxypyruvate ⇌ Tartronate semialdehyde | cytosol | 5.3.1.22 | IX87_RS17025 | -
(R)-Glycerate:NADP+ oxidoreductase | NADP + Glycerate ⇌ NADPH + H+ + Tartronate semialdehyde | cytosol | 1.1.1.60 | IX87_RS20015 | -
isocitrate glyoxylate-lyase (succinate-forming) | Isocitrate ⇌ Succinate + Glyoxalate | cytosol | 4.1.3.1 | IX87_RS00440 | -
Glycolate:NADP+ oxidoreductase | NADP + Glycolate ⇌ NADPH + Glyoxalate + H+ | cytosol | 1.1.1.26, 1.1.1.79 | IX87_RS07170 | -
Glycolate:NAD+ oxidoreductase | NAD + Glycolate ⇌ NADH + Glyoxalate + H+ | cytosol | 1.1.1.26, 1.1.1.29, 1.1.99.14 | IX87_RS07170 | -
aldehyde dehydrogenase (glyoxylate, NAD) | H2O + NAD + Glyoxalate ⇌ NADH + 2 H+ + Oxalate | cytosol | - | IX87_RS06320 and IX87_RS20190 and IX87_RS08700 and IX87_RS03545 and IX87_RS16520 and IX87_RS19725 and IX87_RS00710 and IX87_RS05275 | -
4-hydroxy-2-oxoglutarate glyoxylate-lyase (pyruvate-forming) | 4-Hydroxy-2-oxoglutarate ⇌ Pyruvate + Glyoxalate | cytosol | 4.1.3.16, 4.1.3.42 | IX87_RS16700 | -
hydrogen-peroxide:hydrogen-peroxide oxidoreductase | 2 H2O2 → 2 H2O + O2 | cytosol | 1.11.1.21, 1.11.1.6 | IX87_RS19450 and IX87_RS20175 and IX87_RS03230 and IX87_RS03585 and IX87_RS16280 | -
tartrate dehydrogenase | NAD + Tartrate ⇌ NADH + H+ + Oxaloglycolate | cytosol | 1.1.1.93 | IX87_RS01835 | -
meso-Tartaric acid:NAD+ oxidoreductase | NAD + meso-Tartrate ⇌ NADH + H+ + Oxaloglycolate | cytosol | 1.1.1.93 | IX87_RS01835 | -
10-Formyltetrahydrofolate amidohydrolase | H2O + 10-Formyltetrahydrofolate → Formate + H+ + Tetrahydrofolate | cytosol | 3.5.1.10 | IX87_RS16530 | -
Formate:NAD+ oxidoreductase | NAD + Formate → NADH + CO2 | cytosol | 1.17.1.9, 1.2.1.2 | IX87_RS09490 or IX87_RS09485 | -
L-Glutamate:ferredoxin oxidoreductase (transaminating) | 2 L-Glutamate + 2 Oxidizedferredoxin ⇌ 2-Oxoglutarate + L-Glutamine + 2 H+ + 2 Reducedferredoxin | cytosol | 1.4.7.1 | IX87_RS06020 | -
2-Phosphoglycolate phosphohydrolase | H2O + 2-Phosphoglycolate → Phosphate + Glycolate | cytosol | 3.1.3.18 | IX87_RS15595 and IX87_RS18105 | -